Cell Envelope Biosynthesis in Enterococcus pallens ATCC BAA 351
Subsystem of EMBL GEMs Enterococcus pallens ATCC BAA 351, a genome-scale metabolic model of Enterococcus pallens ATCC BAA 351. It holds 113 reactions and 42 genes.
The model file names no subsystems; reactions are grouped by the subsystem or pathway that their identifiers have in BiGG, VMH, KEGG or MetaCyc, so a group may be only a fragment of its pathway.

- Acetoacetyl-ACP + H+ + NADPH ⇌ (3R)-3-Hydroxyacyl-[acyl-carrier protein] + NADP+ in the cytosol. 3-oxoacyl-[acyl-carrier-protein] reductase (n-C4:0) (EC 1.1.1.100), encoded by WP_010758278.1 or WP_010758340.1 or WP_010759534.1 or WP_010759766.1.
- (3R)-3-Hydroxyacyl-[acyl-carrier protein] → But-2-enoyl-[acyl-carrier protein] + H2O in the cytosol. 3-hydroxyacyl-[acyl-carrier-protein] dehydratase (n-C4:0) (EC 4.2.1.58), encoded by WP_034694593.1.
- But-2-enoyl-[acyl-carrier protein] + H+ + NADH → Butyryl-ACP (n-C4:0ACP) + NAD+ in the cytosol. Enoyl-[acyl-carrier-protein] reductase (NADH) (n-C4:0) (EC 2.3.1.-), encoded by WP_010757163.1 or WP_010759248.1.
- Butyryl-ACP (n-C4:0ACP) + H+ + Malonyl-[acyl-carrier protein] → 3-Oxohexanoyl-[acyl-carrier protein] + Acyl carrier protein + CO2 in the cytosol. 3-oxoacyl-[acyl-carrier-protein] synthase (n-C6:0) (EC 2.3.1.86), encoded by WP_010759533.1 or WP_010759537.1.
- 3-Oxohexanoyl-[acyl-carrier protein] + H+ + NADPH ⇌ (R)-3-Hydroxyhexanoyl-[acyl-carrier protein] + NADP+ in the cytosol. 3-oxoacyl-[acyl-carrier-protein] reductase (n-C6:0) (EC 2.3.1.86), encoded by WP_010758278.1 or WP_010758340.1 or WP_010759534.1 or WP_010759766.1.
- (R)-3-Hydroxyhexanoyl-[acyl-carrier protein] → H2O + Trans-Hex-2-enoyl-[acyl-carrier protein] in the cytosol. 3-hydroxyacyl-[acyl-carrier-protein] dehydratase (n-C6:0) (EC 4.2.1.59), encoded by WP_034694593.1.
- H+ + NADH + Trans-Hex-2-enoyl-[acyl-carrier protein] → Hexanoyl-ACP (n-C6:0ACP) + NAD+ in the cytosol. Enoyl-[acyl-carrier-protein] reductase (NADH) (n-C6:0) (EC 2.3.1.-), encoded by WP_010757163.1 or WP_010759248.1.
- H+ + Hexanoyl-ACP (n-C6:0ACP) + Malonyl-[acyl-carrier protein] → 3-Oxooctanoyl-[acyl-carrier protein] + Acyl carrier protein + CO2 in the cytosol. 3-oxoacyl-[acyl-carrier-protein] synthase (n-C8:0) (EC 2.3.1.86), encoded by WP_010759533.1 or WP_010759537.1.
- 3-Oxooctanoyl-[acyl-carrier protein] + H+ + NADPH ⇌ (R)-3-Hydroxyoctanoyl-[acyl-carrier protein] + NADP+ in the cytosol. 3-oxoacyl-[acyl-carrier-protein] reductase (n-C8:0) (EC 2.3.1.86), encoded by WP_010758278.1 or WP_010758340.1 or WP_010759534.1 or WP_010759766.1.
- (R)-3-Hydroxyoctanoyl-[acyl-carrier protein] → H2O + Trans-Oct-2-enoyl-[acyl-carrier protein] in the cytosol. 3-hydroxyacyl-[acyl-carrier-protein] dehydratase (n-C8:0) (EC 4.2.1.59), encoded by WP_034694593.1.
- H+ + NADH + Trans-Oct-2-enoyl-[acyl-carrier protein] → NAD+ + Octanoyl-ACP (n-C8:0ACP) in the cytosol. Enoyl-[acyl-carrier-protein] reductase (NADH) (n-C8:0) (EC 2.3.1.-), encoded by WP_010757163.1 or WP_010759248.1.
- H+ + Malonyl-[acyl-carrier protein] + Octanoyl-ACP (n-C8:0ACP) → 3-Oxodecanoyl-[acyl-carrier protein] + Acyl carrier protein + CO2 in the cytosol. 3-oxoacyl-[acyl-carrier-protein] synthase (n-C10:0) (EC 2.3.1.86), encoded by WP_010759533.1 or WP_010759537.1.
- 3-Oxodecanoyl-[acyl-carrier protein] + H+ + NADPH ⇌ (R)-3-Hydroxydecanoyl-[acyl-carrier protein] + NADP+ in the cytosol. 3-oxoacyl-[acyl-carrier-protein] reductase (n-C10:0) (EC 2.3.1.86), encoded by WP_010758278.1 or WP_010758340.1 or WP_010759534.1 or WP_010759766.1.
- (R)-3-Hydroxydecanoyl-[acyl-carrier protein] → H2O + Trans-Dec-2-enoyl-[acyl-carrier protein] in the cytosol. 3-hydroxyacyl-[acyl-carrier-protein] dehydratase (n-C10:0) (EC 4.2.1.59), encoded by WP_034694593.1.
- H+ + NADH + Trans-Dec-2-enoyl-[acyl-carrier protein] → Decanoyl-ACP (n-C10:0ACP) + NAD+ in the cytosol. Enoyl-[acyl-carrier-protein] reductase (NADH) (n-C10:0) (EC 2.3.1.-), encoded by WP_010757163.1 or WP_010759248.1.
- Decanoyl-ACP (n-C10:0ACP) + H+ + Malonyl-[acyl-carrier protein] → 3-Oxododecanoyl-[acyl-carrier protein] + Acyl carrier protein + CO2 in the cytosol. 3-oxoacyl-[acyl-carrier-protein] synthase (n-C12:0) (EC 2.3.1.86), encoded by WP_010759533.1 or WP_010759537.1.
- 3-Oxododecanoyl-[acyl-carrier protein] + H+ + NADPH ⇌ (R)-3-Hydroxydodecanoyl-[acyl-carrier protein] + NADP+ in the cytosol. 3-oxoacyl-[acyl-carrier-protein] reductase (n-C12:0) (EC 2.3.1.86), encoded by WP_010758278.1 or WP_010758340.1 or WP_010759534.1 or WP_010759766.1.
- (R)-3-Hydroxydodecanoyl-[acyl-carrier protein] → H2O + Trans-Dodec-2-enoyl-[acyl-carrier protein] in the cytosol. 3-hydroxyacyl-[acyl-carrier-protein] dehydratase (n-C12:0) (EC 4.2.1.59), encoded by WP_034694593.1.
- H+ + NADH + Trans-Dodec-2-enoyl-[acyl-carrier protein] → Dodecanoyl-ACP (n-C12:0ACP) + NAD+ in the cytosol. Enoyl-[acyl-carrier-protein] reductase (NADH) (n-C12:0) (EC 2.3.1.-), encoded by WP_010757163.1 or WP_010759248.1.
- Dodecanoyl-ACP (n-C12:0ACP) + H+ + Malonyl-[acyl-carrier protein] → 3-Oxotetradecanoyl-[acyl-carrier protein] + Acyl carrier protein + CO2 in the cytosol. 3-oxoacyl-[acyl-carrier-protein] synthase (n-C14:0) (EC 2.3.1.86), encoded by WP_010759533.1 or WP_010759537.1.
- 3-Oxotetradecanoyl-[acyl-carrier protein] + H+ + NADPH ⇌ (R)-3-Hydroxytetradecanoyl-[acyl-carrier protein] + NADP+ in the cytosol. 3-oxoacyl-[acyl-carrier-protein] reductase (n-C14:0) (EC 2.3.1.86), encoded by WP_010758278.1 or WP_010758340.1 or WP_010759534.1 or WP_010759766.1.
- (R)-3-Hydroxytetradecanoyl-[acyl-carrier protein] → H2O + Trans-Tetradec-2-enoyl-[acyl-carrier protein] in the cytosol. 3-hydroxyacyl-[acyl-carrier-protein] dehydratase (n-C14:0) (EC 4.2.1.59), encoded by WP_034694593.1.
- H+ + NADH + Trans-Tetradec-2-enoyl-[acyl-carrier protein] → Myristoyl-ACP (n-C14:0ACP) + NAD+ in the cytosol. Enoyl-[acyl-carrier-protein] reductase (NADH) (n-C14:0) (EC 2.3.1.-), encoded by WP_010757163.1 or WP_010759248.1.
- H+ + Malonyl-[acyl-carrier protein] + Myristoyl-ACP (n-C14:0ACP) → 3-Oxohexadecanoyl-[acyl-carrier protein] + Acyl carrier protein + CO2 in the cytosol. 3-oxoacyl-[acyl-carrier-protein] synthase (n-C16:0) (EC 2.3.1.86), encoded by WP_010759533.1 or WP_010759537.1.
- 3-Oxohexadecanoyl-[acyl-carrier protein] + H+ + NADPH ⇌ R-3-hydroxypalmitoyl-[acyl-carrier protein] + NADP+ in the cytosol. 3-oxoacyl-[acyl-carrier-protein] reductase (n-C16:0) (EC 2.3.1.86), encoded by WP_010758278.1 or WP_010758340.1 or WP_010759534.1 or WP_010759766.1.
- R-3-hydroxypalmitoyl-[acyl-carrier protein] → H2O + Trans-Hexadec-2-enoyl-[acyl-carrier protein] in the cytosol. 3-hydroxyacyl-[acyl-carrier-protein] dehydratase (n-C16:0) (EC 4.2.1.59), encoded by WP_034694593.1.
- H+ + NADH + Trans-Hexadec-2-enoyl-[acyl-carrier protein] → NAD+ + Palmitoyl-ACP (n-C16:0ACP) in the cytosol. Enoyl-[acyl-carrier-protein] reductase (NADH) (n-C16:0) (EC 1.3.1.9), encoded by WP_010757163.1 or WP_010759248.1.
- H+ + Malonyl-[acyl-carrier protein] + Palmitoyl-ACP (n-C16:0ACP) → 3-Oxooctadecanoyl-[acyl-carrier protein] + Acyl carrier protein + CO2 in the cytosol. 3-oxoacyl-[acyl-carrier-protein] synthase (n-C18:0) (EC 2.3.1.41), encoded by WP_010759533.1 or WP_010759537.1.
- 3-Oxooctadecanoyl-[acyl-carrier protein] + H+ + NADPH ⇌ (R)-3-Hydroxyoctadecanoyl-[acyl-carrier protein] + NADP+ in the cytosol. 3-oxoacyl-[acyl-carrier-protein] reductase (n-C18:0) (EC 1.1.1.100), encoded by WP_010758278.1 or WP_010758340.1 or WP_010759534.1 or WP_010759766.1.
- (R)-3-Hydroxyoctadecanoyl-[acyl-carrier protein] → H2O + Trans-octadec-2-enoyl-[acyl-carrier protein] in the cytosol. 3-hydroxyacyl-[acyl-carrier-protein] dehydratase (n-C18:0) (EC 4.2.1.61), encoded by WP_034694593.1.
- H+ + NADH + Trans-octadec-2-enoyl-[acyl-carrier protein] → NAD+ + Octadecanoyl-ACP (n-C18:0ACP) in the cytosol. Enoyl-[acyl-carrier-protein] reductase (NADH) (n-C18:0) (EC 1.3.1.9), encoded by WP_010757163.1 or WP_010759248.1.
- H+ + NADPH + Trans-octadec-2-enoyl-[acyl-carrier protein] → NADP+ + Octadecanoyl-ACP (n-C18:0ACP) in the cytosol. Enoyl-[acyl-carrier-protein] reductase (NADPH) (n-C18:0) (EC 1.3.1.10), encoded by WP_010759248.1.
- Acyl carrier protein + ATP + Tetradecenoate (n-C14:1) → AMP + Diphosphate + Cis-tetradec-7-enoyl-[acyl-carrier protein] (n-C14:1) in the cytosol. Acyl-[acyl-carrier-protein] synthetase  (n-C14:1) (EC 6.2.1.20), no gene assigned.
- H+ + Malonyl-[acyl-carrier protein] + Cis-tetradec-7-enoyl-[acyl-carrier protein] (n-C14:1) → 3-oxo-cis-palm-9-eoyl-[acyl-carrier protein] + Acyl carrier protein + CO2 in the cytosol. 3-oxoacyl-[acyl-carrier-protein] synthase (n-C16:1) (EC 2.3.1.41), encoded by WP_010759533.1 or WP_010759537.1.
- 3-oxo-cis-palm-9-eoyl-[acyl-carrier protein] + H+ + NADPH → (R)-3-hydroxy-cis-palm-9-eoyl-[acyl-carrier protein] + NADP+ in the cytosol. 3-oxoacyl-[acyl-carrier-protein] reductase (n-C16:1) (EC 1.1.1.100), encoded by WP_010758278.1 or WP_010758340.1 or WP_010759534.1 or WP_010759766.1.
- (R)-3-hydroxy-cis-palm-9-eoyl-[acyl-carrier protein] → H2O + Trans-3-cis-9-palmitoleoyl-[acyl-carrier protein] in the cytosol. 3-hydroxyacyl-[acyl-carrier-protein] dehydratase (n-C16:1) (EC 4.2.1.61), encoded by WP_034694593.1.
- H+ + NADH + Trans-3-cis-9-palmitoleoyl-[acyl-carrier protein] → Cis-hexadec-9-enoyl-[acyl-carrier protein] (n-C16:1) + NAD+ in the cytosol. Enoyl-[acyl-carrier-protein] reductase (NADH) (n-C16:1) (EC 1.3.1.9), encoded by WP_010757163.1 or WP_010759248.1.
- H+ + Cis-hexadec-9-enoyl-[acyl-carrier protein] (n-C16:1) + Malonyl-[acyl-carrier protein] → 3-oxo-cis-vacc-11-enoyl-[acyl-carrier protein] + Acyl carrier protein + CO2 in the cytosol. 3-oxoacyl-[acyl-carrier-protein] synthase (n-C18:1) (EC 2.3.1.179), encoded by WP_010759533.1 or WP_010759537.1.
- 3-oxo-cis-vacc-11-enoyl-[acyl-carrier protein] + H+ + NADPH → (R)-3-hydroxy-cis-vacc-11-enoyl-[acyl-carrier protein] + NADP+ in the cytosol. 3-oxoacyl-[acyl-carrier-protein] reductase (n-C18:1) (EC 1.1.1.100), encoded by WP_010758278.1 or WP_010758340.1 or WP_010759534.1 or WP_010759766.1.
- (R)-3-hydroxy-cis-vacc-11-enoyl-[acyl-carrier protein] → H2O + Trans-3-cis-11-vacceoyl-[acyl-carrier protein] in the cytosol. 3-hydroxyacyl-[acyl-carrier-protein] dehydratase (n-C18:1) (EC 4.2.1.61), encoded by WP_034694593.1.
- H+ + NADH + Trans-3-cis-11-vacceoyl-[acyl-carrier protein] → NAD+ + Cis-octadec-11-enoyl-[acyl-carrier protein] (n-C18:1) in the cytosol. Enoyl-[acyl-carrier-protein] reductase (NADH) (n-C18:1) (EC 1.3.1.9), encoded by WP_010757163.1 or WP_010759248.1.
- H+ + NADPH + Trans-3-cis-11-vacceoyl-[acyl-carrier protein] → NADP+ + Cis-octadec-11-enoyl-[acyl-carrier protein] (n-C18:1) in the cytosol. Enoyl-[acyl-carrier-protein] reductase (NADPH) (n-C18:1) (EC 1.3.1.10), encoded by WP_010759248.1.
- Acyl carrier protein + ATP + Octadecenoate (n-C18:1) → AMP + Cis-octadec-11-enoyl-[acyl-carrier protein] (n-C18:1) + Diphosphate in the cytosol. Acyl-[acyl-carrier-protein] synthetase  (n-C18:1), no gene assigned.
- Acyl carrier protein + ATP + Octadecanoate (n-C18:0) → AMP + Octadecanoyl-ACP (n-C18:0ACP) + Diphosphate in the cytosol. Acyl-[acyl-carrier-protein] synthetase  (n-C18:0) (EC 6.2.1.20), no gene assigned.
- Acyl carrier protein + ATP + Dodecanoate (n-C12:0) → AMP + Dodecanoyl-ACP (n-C12:0ACP) + Diphosphate in the cytosol. Acyl-[acyl-carrier-protein] synthetase  (n-C12:0) (EC 6.2.1.), no gene assigned.
- H+ + NADPH + Trans-3-cis-9-palmitoleoyl-[acyl-carrier protein] → Cis-hexadec-9-enoyl-[acyl-carrier protein] (n-C16:1) + NADP+ in the cytosol. Enoyl-[acyl-carrier-protein] reductase (NADPH) (n-C16:1) (EC 1.3.1.10), encoded by WP_010759248.1.
- H+ + NADPH + Trans-Hexadec-2-enoyl-[acyl-carrier protein] → NADP+ + Palmitoyl-ACP (n-C16:0ACP) in the cytosol. Enoyl-[acyl-carrier-protein] reductase (NADPH) (n-C16:0) (EC 1.3.1.10), encoded by WP_010759248.1.
- H+ + NADPH + Trans-Tetradec-2-enoyl-[acyl-carrier protein] → Myristoyl-ACP (n-C14:0ACP) + NADP+ in the cytosol. Enoyl-[acyl-carrier-protein] reductase (NADPH) (n-C14:0) (EC 2.3.1.86), encoded by WP_010759248.1.
- H+ + NADPH + Trans-Dodec-2-enoyl-[acyl-carrier protein] → Dodecanoyl-ACP (n-C12:0ACP) + NADP+ in the cytosol. Enoyl-[acyl-carrier-protein] reductase (NADPH) (n-C12:0) (EC 2.3.1.86), encoded by WP_010759248.1.
- H+ + NADPH + Trans-Dec-2-enoyl-[acyl-carrier protein] → Decanoyl-ACP (n-C10:0ACP) + NADP+ in the cytosol. Enoyl-[acyl-carrier-protein] reductase (NADPH) (n-C10:0) (EC 2.3.1.86), encoded by WP_010759248.1.
- Trans-Dec-2-enoyl-[acyl-carrier protein] ⇌ Cis-dec-3-enoyl-[acyl-carrier protein] (n-C10:1) in the cytosol. Trans-2-decenoyl-ACP isomerase, no gene assigned.
- Cis-dec-3-enoyl-[acyl-carrier protein] (n-C10:1) + H+ + Malonyl-[acyl-carrier protein] → 3-oxo-cis-dodec-5-enoyl-[acyl-carrier protein] + Acyl carrier protein + CO2 in the cytosol. 3-oxoacyl-[acyl-carrier-protein] synthase (n-C12:1) (EC 2.3.1.41), encoded by WP_010759533.1 or WP_010759537.1.
- 3-oxo-cis-dodec-5-enoyl-[acyl-carrier protein] + H+ + NADPH → (R)-3-hydroxy-cis-dodec-5-enoyl-[acyl-carrier protein] + NADP+ in the cytosol. 3-oxoacyl-[acyl-carrier-protein] reductase (n-C12:1) (EC 1.1.1.100), encoded by WP_010758278.1 or WP_010758340.1 or WP_010759534.1 or WP_010759766.1.
- (R)-3-hydroxy-cis-dodec-5-enoyl-[acyl-carrier protein] → H2O + Trans-3-cis-5-dodecenoyl-[acyl-carrier protein] in the cytosol. 3-hydroxyacyl-[acyl-carrier-protein] dehydratase (n-C12:1) (EC 4.2.1.61), encoded by WP_034694593.1.
- H+ + NADH + Trans-3-cis-5-dodecenoyl-[acyl-carrier protein] → Cis-dodec-5-enoyl-[acyl-carrier protein] (n-C12:1) + NAD+ in the cytosol. Enoyl-[acyl-carrier-protein] reductase (NADH) (n-C12:1) (EC 1.3.1.9), encoded by WP_010757163.1 or WP_010759248.1.
- Cis-dodec-5-enoyl-[acyl-carrier protein] (n-C12:1) + H+ + Malonyl-[acyl-carrier protein] → 3-oxo-cis-myristol-7-eoyl-[acyl-carrier protein] + Acyl carrier protein + CO2 in the cytosol. 3-oxoacyl-[acyl-carrier-protein] synthase (n-C14:1) (EC 2.3.1.41), encoded by WP_010759533.1 or WP_010759537.1.
- 3-oxo-cis-myristol-7-eoyl-[acyl-carrier protein] + H+ + NADPH → (R)-3-hydroxy-cis-myristol-7-eoyl-[acyl-carrier protein] + NADP+ in the cytosol. 3-oxoacyl-[acyl-carrier-protein] reductase (n-C14:1) (EC 1.1.1.100), encoded by WP_010758278.1 or WP_010758340.1 or WP_010759534.1 or WP_010759766.1.
- (R)-3-hydroxy-cis-myristol-7-eoyl-[acyl-carrier protein] → H2O + Trans-3-cis-7-myristoleoyl-[acyl-carrier protein] in the cytosol. 3-hydroxyacyl-[acyl-carrier-protein] dehydratase (n-C14:1) (EC 4.2.1.61), encoded by WP_034694593.1.
- H+ + NADH + Trans-3-cis-7-myristoleoyl-[acyl-carrier protein] → NAD+ + Cis-tetradec-7-enoyl-[acyl-carrier protein] (n-C14:1) in the cytosol. Enoyl-[acyl-carrier-protein] reductase (NADH) (n-C14:1) (EC 1.3.1.9), encoded by WP_010757163.1 or WP_010759248.1.
- H+ + NADPH + Trans-3-cis-7-myristoleoyl-[acyl-carrier protein] → NADP+ + Cis-tetradec-7-enoyl-[acyl-carrier protein] (n-C14:1) in the cytosol. Enoyl-[acyl-carrier-protein] reductase (NADPH) (n-C14:1) (EC 1.3.1.10), encoded by WP_010759248.1.
- H+ + NADPH + Trans-3-cis-5-dodecenoyl-[acyl-carrier protein] → Cis-dodec-5-enoyl-[acyl-carrier protein] (n-C12:1) + NADP+ in the cytosol. Enoyl-[acyl-carrier-protein] reductase (NADPH) (n-C12:1) (EC 1.3.1.10), encoded by WP_010759248.1.
- H+ + NADPH + Trans-Oct-2-enoyl-[acyl-carrier protein] → NADP+ + Octanoyl-ACP (n-C8:0ACP) in the cytosol. Enoyl-[acyl-carrier-protein] reductase (NADPH) (n-C8:0) (EC 2.3.1.86), encoded by WP_010759248.1.
- H+ + NADPH + Trans-Hex-2-enoyl-[acyl-carrier protein] → Hexanoyl-ACP (n-C6:0ACP) + NADP+ in the cytosol. Enoyl-[acyl-carrier-protein] reductase (NADPH) (n-C6:0) (EC 2.3.1.86), encoded by WP_010759248.1.
- But-2-enoyl-[acyl-carrier protein] + H+ + NADPH → Butyryl-ACP (n-C4:0ACP) + NADP+ in the cytosol. Enoyl-[acyl-carrier-protein] reductase (NADPH) (n-C4:0) (EC 2.3.1.86), encoded by WP_010759248.1.
- 2 D-Alanine + ATP ⇌ ADP + D-Alanyl-D-alanine + H+ + Phosphate in the cytosol. D-alanine-D-alanine ligase (reversible) (EC 6.3.2.4), encoded by WP_010758368.1 or WP_016250039.1 or WP_034693007.1.
- D-Alanyl-D-alanine + ATP + UDP-N-acetylmuramoyl-L-alanyl-D-gamma-glutamyl-meso-2,6-diaminopimelate → ADP + H+ + Phosphate + UDP-N-acetylmuramoyl-L-alanyl-D-glutamyl-meso-2,6-diaminopimeloyl-D-alanyl-D-alanine in the cytosol. UDP-N-acetylmuramoyl-L-alanyl-D-glutamyl-meso-2,6-diaminopimeloyl-D-alanyl-D-alanine synthetase (EC 6.3.2.10), encoded by WP_010756504.1 or WP_010757900.1 or WP_010759104.1.
- Undecaprenyl phosphate + UDP-N-acetylmuramoyl-L-alanyl-D-glutamyl-meso-2,6-diaminopimeloyl-D-alanyl-D-alanine → Undecaprenyl-diphospho-N-acetylmuramoyl-L-alanyl-D-glutamyl-meso-2,6-diaminopimeloyl-D-alanyl-D-alanine + UMP in the cytosol. Phospho-N-acetylmuramoyl-pentapeptide-transferase (meso-2,6-diaminopimelate) (EC 2.7.8.13), encoded by WP_010759621.1.
- UDP-N-acetyl-D-glucosamine + Undecaprenyl-diphospho-N-acetylmuramoyl-L-alanyl-D-glutamyl-meso-2,6-diaminopimeloyl-D-alanyl-D-alanine → H+ + Undecaprenyl-diphospho-N-acetylmuramoyl-(N-acetylglucosamine)-L-ala-D-glu-meso-2,6-diaminopimeloyl-D-ala-D-ala + UDP in the cytosol. UDP-N-acetylglucosamine-N-acetylmuramyl-(pentapeptide)pyrophosphoryl-undecaprenol N-acetylglucosamine transferase (EC 2.4.1.227), encoded by WP_010759619.1.
- Undecaprenyl-diphospho-N-acetylmuramoyl-(N-acetylglucosamine)-L-ala-D-glu-meso-2,6-diaminopimeloyl-D-ala-D-ala [cytosol] ⇌ Undecaprenyl-diphospho-N-acetylmuramoyl-(N-acetylglucosamine)-L-ala-D-glu-meso-2,6-diaminopimeloyl-D-ala-D-ala [extracellular space]. PBP substrate translocator, no gene assigned.
- Two linked disacharide pentapeptide murein units (uncrosslinked, middle of chain) + Undecaprenyl-diphospho-N-acetylmuramoyl-(N-acetylglucosamine)-L-ala-D-glu-meso-2,6-diaminopimeloyl-D-ala-D-ala → H+ + Three linked disacharide pentapeptide murein units (uncrosslinked, middle of chain) + Undecaprenyl diphosphate in the extracellular space. Murein polymerizing transglycosylase 2 (three linked units), encoded by WP_010759224.1.
- Three linked disacharide pentapeptide murein units (uncrosslinked, middle of chain) → 2 D-Alanine + Three disacharide linked murein units (pentapeptide crosslinked tetrapeptide (A2pm->D-ala) tetrapeptide corsslinked tetrapeptide (A2pm->D-ala)) (middle of chain) in the extracellular space. Murein crosslinking transpeptidase 1A:(A2pm->D-ala) (periplasm), encoded by WP_010759224.1.
- H2O + Three disacharide linked murein units (pentapeptide crosslinked tetrapeptide (A2pm->D-ala) tetrapeptide corsslinked tetrapeptide (A2pm->D-ala)) (middle of chain) → D-Alanine + Three disacharide linked murein units (tetrapeptide crosslinked tetrapeptide (A2pm->D-ala) & tetrapeptide corsslinked tetrapeptide (A2pm->D-ala)) (middle of chain) in the extracellular space. Murein D,D-carboxypeptidase (murein5px4px4p) (periplasm) (EC 3.4.16.4), encoded by WP_010755582.1.
- H2O + Undecaprenyl diphosphate → H+ + Phosphate + Undecaprenyl phosphate in the extracellular space. Undecaprenyl-diphosphatase (periplasm), encoded by WP_010758956.1.
- 2 Undecaprenyl-diphospho-N-acetylmuramoyl-(N-acetylglucosamine)-L-ala-D-glu-meso-2,6-diaminopimeloyl-D-ala-D-ala → 2 H+ + Two linked disacharide pentapeptide murein units (uncrosslinked, middle of chain) + 2 Undecaprenyl diphosphate in the extracellular space. Murein polymerizing transglycosylase, encoded by WP_010759224.1.
- Two linked disacharide pentapeptide murein units (uncrosslinked, middle of chain) → D-Alanine + Two disacharide linked murein units, pentapeptide crosslinked tetrapeptide (A2pm->D-ala) (middle of chain) in the extracellular space. Murein crosslinking transpeptidase 1A:(A2pm->D-ala) (periplasm), encoded by WP_010759224.1.
- H2O + Two disacharide linked murein units, pentapeptide crosslinked tetrapeptide (A2pm->D-ala) (middle of chain) → D-Alanine + Two disacharide linked murein units, tetrapeptide corsslinked tetrapeptide (A2pm->D-ala) (middle of chain) in the extracellular space. Murein D,D-carboxypeptidase (murein5px4p) (periplasm) (EC 3.4.16.4), encoded by WP_010755582.1.
- Two linked disacharide pentapeptide murein units (uncrosslinked, middle of chain) → D-Alanyl-D-alanine + Two disacharide linked murein units, pentapeptide corsslinked tripeptide (A2pm->A2pm) (middle of chain) in the extracellular space. Murein crosslinking transpeptidase 1B:(A2pm->A2pm) (periplasm), encoded by WP_010759224.1.
- H2O + Two linked disacharide pentapeptide murein units (uncrosslinked, middle of chain) → D-Alanine + Two linked disacharide pentapeptide and tetrapeptide murein units (uncrosslinked, middle of chain) in the extracellular space. Murein D,D-carboxypeptidase (murein5p5p) (periplasm) (EC 3.4.16.4), encoded by WP_010755582.1.
- H2O + Two linked disacharide pentapeptide and tetrapeptide murein units (uncrosslinked, middle of chain) → D-Alanine + Two linked disacharide tetrapeptide murein units (uncrosslinked, middle of chain) in the extracellular space. Murein D,D-carboxypeptidase (murein5p4p) (periplasm) (EC 3.4.16.4), encoded by WP_010755582.1.
- H2O + Palmitoyl-CoA (n-C16:0CoA) → CoA + H+ + Hexadecanoate (n-C16:0) in the cytosol. Fatty-acid-CoA thioesterase (hexadecanoate) (EC 3.1.2.22), encoded by WP_010756288.1.
- ATP [cytosol] + CoA [cytosol] + H+ [periplasm] + Tetradecenoate (n-C14:1) [periplasm] → AMP [cytosol] + H+ [cytosol] + Diphosphate [cytosol] + Tetradecenoyl-CoA (n-C14:1CoA) [cytosol]. Fatty-acid-CoA ligase (tetradecenoate transport via vectoral Co-A coupling), no gene assigned.
- H2O + Tetradecenoyl-CoA (n-C14:1CoA) → CoA + H+ + Tetradecenoate (n-C14:1) in the cytosol. Fatty-acid-CoA thioesterase (tetradecenoate), no gene assigned.
- ATP [cytosol] + CoA [cytosol] + H+ [periplasm] + Hexadecenoate (n-C16:1) [periplasm] → AMP [cytosol] + H+ [cytosol] + Hexadecenoyl-CoA (n-C16:1CoA) [cytosol] + Diphosphate [cytosol]. Fatty-acid-CoA ligase (hexadecenoate transport via vectoral Co-A coupling), no gene assigned.
- H2O + Hexadecenoyl-CoA (n-C16:1CoA) → CoA + H+ + Hexadecenoate (n-C16:1) in the cytosol. Fatty-acid-CoA thioesterase (hexadecenoate), encoded by WP_010756288.1.
- Acetyl-CoA + D-Glucosamine 1-phosphate → N-Acetyl-D-glucosamine 1-phosphate + CoA + H+ in the cytosol. Glucosamine-1-phosphate N-acetyltransferase (EC 2.3.1.157), encoded by WP_010756327.1.
- N-Acetyl-D-glucosamine 1-phosphate + H+ + UTP → Diphosphate + UDP-N-acetyl-D-glucosamine in the cytosol. UDP-N-acetylglucosamine diphosphorylase (EC 2.7.7.23), encoded by WP_010756327.1.
- Phosphoenolpyruvate + UDP-N-acetyl-D-glucosamine → Phosphate + UDP-N-acetyl-3-O-(1-carboxyvinyl)-D-glucosamine in the cytosol. UDP-N-acetylglucosamine 1-carboxyvinyltransferase (EC 2.5.1.7), encoded by WP_010755989.1 or WP_010759993.1.
- H+ + NADPH + UDP-N-acetyl-3-O-(1-carboxyvinyl)-D-glucosamine → NADP+ + UDP-N-acetylmuramate in the cytosol. UDP-N-acetylenolpyruvoylglucosamine reductase (EC 1.3.1.98), encoded by WP_051130063.1.
- L-Alanine + ATP + UDP-N-acetylmuramate → ADP + H+ + Phosphate + UDP-N-acetylmuramoyl-L-alanine in the cytosol. UDP-N-acetylmuramoyl-L-alanine synthetase (EC 6.3.2.8), encoded by WP_010758844.1.
- ATP + D-Glutamate + UDP-N-acetylmuramoyl-L-alanine → ADP + H+ + Phosphate + UDP-N-acetylmuramoyl-L-alanyl-D-glutamate in the cytosol. UDP-N-acetylmuramoyl-L-alanyl-D-glutamate synthetase (EC 6.3.2.9), encoded by WP_010759620.1.
- Meso-2,6-Diaminoheptanedioate + ATP + UDP-N-acetylmuramoyl-L-alanyl-D-glutamate → ADP + H+ + Phosphate + UDP-N-acetylmuramoyl-L-alanyl-D-gamma-glutamyl-meso-2,6-diaminopimelate in the cytosol. UDP-N-acetylmuramoyl-L-alanyl-D-glutamyl-meso-2,6-diaminopimelate synthetase (EC 6.3.2.13), encoded by WP_010755782.1 or WP_010756596.1.
- CTP + D-Glucose 1-phosphate + H+ ⇌ Diphosphate + CDP-glucose in the cytosol. Alpha-D-glucose cytidylyltransferase (EC 2.7.7.33), no gene assigned.
- CDP-glucose → H2O + CDP-4-dehydro-6-deoxy-D-glucose in the cytosol. CDP glucose 4 6 dehydratase (EC 4.2.1.45), no gene assigned.
- H+ + NADH + CDP-4-dehydro-6-deoxy-D-glucose → H2O + NAD+ + CDP-4-dehydro-3-6-dideoxy-D-glucose in the cytosol. CDP 4 dehydro 6 deoxyglucose reductase, no gene assigned.
- H+ + NADH + CDP-4-dehydro-3-6-dideoxy-D-glucose → NAD+ + CDP-abequose in the cytosol. CDP abequose synthase, no gene assigned.
- CDP-abequose + Undecaprenyl diphosphate galactose-rhamnose-mannose → CDP + H+ + Undecaprenyl diphosphate galactose-rhamnose-mannose-abequose in the cytosol. Abequosyl transferase, no gene assigned.
- Acetyl-CoA + Undecaprenyl diphosphate galactose-rhamnose-mannose-abequose → CoA + Undecaprenyl diphosphate galactose-rhamnose-mannose-abequose-acetyl in the cytosol. O-antigen Acetyl-Transferase, no gene assigned.
- DTTP + D-Glucose 1-phosphate + H+ → DTDPglucose + Diphosphate in the cytosol. Glucose-1-phosphate thymidylyltransferase (EC 2.7.7.24), encoded by WP_010759594.1.
- DTDPglucose → DTDP-4-dehydro-6-deoxy-D-glucose + H2O in the cytosol. DTDPglucose 4,6-dehydratase (EC 4.2.1.46), encoded by WP_010759592.1.
- DTDP-4-dehydro-6-deoxy-D-glucose → DTDP-4-dehydro-6-deoxy-L-mannose in the cytosol. DTDP-4-dehydrorhamnose 3,5-epimerase (EC 5.1.3.13), encoded by WP_010759593.1.
- DTDP-4-dehydro-6-deoxy-L-mannose + H+ + NADPH → DTDP-L-rhamnose + NADP+ in the cytosol. DTDP-4-dehydrorhamnose reductase (EC 1.1.1.133), encoded by WP_010759591.1.
- DTDP-L-rhamnose + Undecaprenyl diphosphate galactose → DTDP + H+ + Undecaprenyl diphosphate galactose-rhamnose in the cytosol. Rhamnosyl transferase, no gene assigned.
- GDP-D-mannose + Undecaprenyl diphosphate galactose-rhamnose → GDP + H+ + Undecaprenyl diphosphate galactose-rhamnose-mannose in the cytosol. Mannosyl transferase, no gene assigned.
- D-Glucose 1-phosphate + H+ + UTP → Diphosphate + UDPglucose in the cytosol. UTP-glucose-1-phosphate uridylyltransferase (irreversible) (EC 2.7.7.9), encoded by WP_010759956.1.
- H2O + 2 NAD+ + UDPglucose → 3 H+ + 2 NADH + UDP-D-glucuronate in the cytosol. UDPglucose 6-dehydrogenase (EC 1.1.1.22), encoded by WP_010756826.1.
- D-Fructose 6-phosphate + L-Glutamine → D-Glucosamine 6-phosphate + L-Glutamate in the cytosol. Glutamine-fructose-6-phosphate transaminase (EC 2.6.1.16), encoded by WP_010756254.1 or WP_010756420.1 or WP_010758809.1.
- D-Glucosamine 1-phosphate ⇌ D-Glucosamine 6-phosphate in the cytosol. Phosphoglucosamine mutase (EC 5.4.2.10), encoded by WP_010758808.1.
- D-Glutamate ⇌ L-Glutamate in the cytosol. Glutamate racemase (EC 5.1.1.3), encoded by WP_010759255.1.
- GDP + H+ + D-Mannose 1-phosphate → GDP-D-mannose + Phosphate in the cytosol. Mannose-1-phosphate guanylyltransferase (GDP) (EC 2.7.7.22), no gene assigned.
- H2O + Two linked disacharide pentapeptide and tripeptide murein units (uncrosslinked, middle of chain) → D-Alanine + Two linked disacharide tetrapeptide and tripeptide murein units (uncrosslinked, middle of chain) in the extracellular space. Murein D,D-carboxypeptidase (murein5p3p) (periplasm) (EC 3.4.16.4), encoded by WP_010755582.1.
- H2O + 1D-myo-Inositol 1-phosphate → Myo-Inositol + Phosphate in the cytosol. Myo-inositol 1-phosphatase (EC 3.1.3.25), encoded by WP_010758934.1.
- H2O + Undecaprenyl diphosphate → H+ + Phosphate + Undecaprenyl phosphate in the cytosol. Undecaprenyl-diphosphatase, encoded by WP_010757855.1 or WP_010758956.1.
- 2 H+ + Undecaprenyl phosphate + UDPgalactose → UMP + Undecaprenyl diphosphate galactose in the cytosol. Undecaprenol-phosphate galactosephosphotransferase, no gene assigned.

Genes: WP_034694593.1, WP_010758278.1, WP_010758340.1, WP_010759534.1, WP_010759766.1, WP_010759533.1, WP_010759537.1, WP_010758368.1, WP_016250039.1, WP_034693007.1, WP_010757163.1, WP_010759248.1, WP_010756288.1, WP_010756327.1, WP_010759594.1, WP_010759956.1, WP_010756254.1, WP_010756420.1, WP_010758809.1, WP_010759255.1, WP_010759224.1, WP_010755582.1, WP_010758934.1, WP_010759621.1, WP_010758808.1, WP_010759593.1, WP_010759591.1, WP_010759592.1, WP_010755782.1, WP_010756596.1, WP_010755989.1, WP_010759993.1, WP_010759619.1, WP_010759620.1, WP_010758844.1, WP_051130063.1, WP_010757855.1, WP_010758956.1, WP_010756826.1, WP_010756504.1, WP_010757900.1, WP_010759104.1